# Sulfur metabolism - Paenibacillus sp. FSL R7-0331
KEGG pathway paee00920
Organism: Paenibacillus sp. FSL R7-0331 (Prokaryotes > Bacteria > Bacilli > Paenibacillus)
Projected from a reference pathway through KEGG orthologs, so not all of it need apply to this organism.
Class: Metabolism > Energy metabolism

[Assimilatory sulfate reduction, sulfate => H2S (module M00176, complete in this genome)]
(1) Sulfate <=> Adenylyl sulfate. ATP + Sulfate <=> Diphosphate + Adenylyl sulfate (R00529, EC 2.7.7.4). Catalysed by sulfate adenylyltransferase: sat (R70331_28305).
(2) Adenylyl sulfate => 3'-Phosphoadenylyl sulfate. ATP + Adenylyl sulfate <=> ADP + 3'-Phosphoadenylyl sulfate (R00509, EC 2.7.1.25). Catalysed by adenylylsulfate kinase: R70331_05075.
(3) 3'-Phosphoadenylyl sulfate => Sulfite. Thioredoxin + 3'-Phosphoadenylyl sulfate <=> Thioredoxin disulfide + Sulfite + Adenosine 3',5'-bisphosphate (R02021, EC 1.8.4.8). Catalysed by phosphoadenosine phosphosulfate reductase: R70331_28310.
(4) Sulfite <=> Hydrogen sulfide. Hydrogen sulfide + 3 NADP+ + 3 H2O <=> Sulfite + 3 NADPH + 3 H+ (R00858, EC 1.8.1.2). Catalysed by sulfite reductase (NADPH) flavoprotein alpha-component: R70331_19735; sulfite reductase (NADPH) hemoprotein beta-component: R70331_19730.

[Cysteine biosynthesis, serine => cysteine (module M00021, complete in this genome)]
(1) L-Serine => O-Acetyl-L-serine. L-Serine + Acetyl-CoA <=> O-Acetyl-L-serine + CoA (R00586, EC 2.3.1.30). Catalysed by serine O-acetyltransferase: R70331_28595.
(2) O-Acetyl-L-serine + Hydrogen sulfide => L-Cysteine. O-Acetyl-L-serine + Hydrogen sulfide <=> L-Cysteine + Acetate (R00897, EC 2.5.1.47). Catalysed by cysteine synthase: R70331_00335, R70331_12445.

[Further reactions]
* 3'-Phosphoadenylyl sulfate => Adenylyl sulfate. 3'-Phosphoadenylyl sulfate + H2O <=> Adenylyl sulfate + Orthophosphate (R00508, EC 3.1.3.7). Catalysed by bifunctional oligoribonuclease and PAP phosphatase NrnA: R70331_18275.
* O-Succinyl-L-homoserine + Hydrogen sulfide => Succinate + L-Homocysteine. O-Succinyl-L-homoserine + Hydrogen sulfide <=> L-Homocysteine + Succinate (R01288, EC 2.5.1.48). Catalysed by cystathionine gamma-synthase: R70331_09330.
* Thiosulfate => Sulfite. Thiosulfate + Cyanide ion <=> Sulfite + Thiocyanate (R01931, EC 2.8.1.1). Catalysed by thiosulfate/3-mercaptopyruvate sulfurtransferase: R70331_14160.
* L-Homoserine => O-Succinyl-L-homoserine. Succinyl-CoA + L-Homoserine <=> CoA + O-Succinyl-L-homoserine (R01777, EC 2.3.1.46). Catalysed by homoserine O-succinyltransferase/O-acetyltransferase: R70331_09325.
* Alkanesulfonate => Sulfite. Alkanesulfonate + Reduced FMN + Oxygen <=> Aldehyde + FMN + Sulfite + H2O (R07210, EC 1.14.14.5). Catalysed by FMN reductase: R70331_02050.
* Methanesulfonic acid => Sulfite. Methanesulfonic acid + Reduced FMN + Oxygen <=> FMN + Sulfite + H2O + Formaldehyde (R10206, EC 1.14.14.34, 1.14.14.5). Catalysed by FMN reductase: R70331_02050.

[Other genes on the map]
* R70331_01875: sulfate transporter subunit [K23163]
* R70331_06030: sulfate ABC transporter substrate-binding protein [K23163]
* R70331_01880: sulfate transporter [K02046]
* R70331_06015: sulfate ABC transporter permease [K02046]
* cysW (R70331_01885): sulfate/thiosulfate transporter permease subunit [K02047]
* R70331_06020: sulfate ABC transporter [K02047]
* R70331_06025: ABC transporter [K02045; EC 7.3.2.3]
* R70331_27820: nitrate ABC transporter substrate-binding protein [K15553]
* R70331_27835: ABC transporter permease [K15554]
* R70331_27840: ABC transporter permease [K15554]
* R70331_27845: sulfonate ABC transporter ATP-binding protein [K15555; EC 7.6.2.14]

[Modules complete in this genome]
* Cysteine biosynthesis, serine => cysteine (M00021)
* Assimilatory sulfate reduction, sulfate => H2S (M00176)
